Clostridium_sp_M62 (aitorres2/Analysis-of-Metabolic-Interactions-in-a-Synthetic-Consortium-Including-Butyrogenic-Gut-Microbes): genome-scale metabolic model of an organism or community that the file does not name (continued)
- LWP-GS: 3, 2
- formate assimilation into 5,10-methylenetetrahydrofolate: 3, 2
- folate polyglutamylation: 3, 2
- uracil degradation I (reductive): 3, 1
- thymine degradation: 3, 1
- aliphatic glucosinolate biosynthesis, side chain elongation cycle: 3, 1
- cell-surface glycoconjugate-linked phosphocholine biosynthesis: 3, 2
- inosine-5'-phosphate biosynthesis II: 3, 2
- L-alanine biosynthesis I: 3, 1
- L-leucine degradation IV (Stickland reaction): 3, 1
- L-valine degradation III (oxidative Stickland reaction): 3, 1
- PWY-8184: 3, 1
- L-leucine degradation V (oxidative Stickland reaction): 3, 1
- L-histidine degradation I: 3, 3
- L-histidine degradation VI: 3, 3
- L-histidine degradation II: 3, 3
- hydrogen sulfide biosynthesis II (mammalian): 3, 1
- D-xylose degradation II: 3, 3
- D-glucuronate degradation I: 3, 2
- D-galacturonate degradation I: 3, 5
- D-fructuronate degradation: 3, 5
- trehalose biosynthesis IV: 3, 1
- stellatic acid biosynthesis: 3, 1
- chorismate biosynthesis from 3-dehydroquinate: 3, 3
- N-acetylneuraminate and N-acetylmannosamine degradation II: 3, 1
- PYR-TO-BUT-NADPH: 3, 2
- Entner-Doudoroff shunt: 3, 5
- choline biosynthesis I: 3, 1
- phosphatidylcholine biosynthesis III: 3, 1
- phosphatidylcholine biosynthesis IV: 3, 1
- N-acetyl-D-galactosamine degradation: 3, 3
- D-galactosamine and N-acetyl-D-galactosamine degradation: 3, 3
- methylglyoxal degradation V: 3, 4
- 2,5-xylenol and 3,5-xylenol degradation: 3, 2
- cyanide detoxification I: 3, 1
- cyanide degradation: 3, 1
- phosphopantothenate biosynthesis I: 3, 1
- phosphopantothenate biosynthesis II: 3, 1
- biotin biosynthesis from 8-amino-7-oxononanoate I: 3, 3
- siroheme biosynthesis: 3, 1
- factor 430 biosynthesis: 3, 1
- sinapate ester biosynthesis: 3, 1
- L-selenocysteine biosynthesis I (bacteria): 3, 3
- bile acid biosynthesis, neutral pathway: 3, 0
- 4-amino-2-methyl-5-diphosphomethylpyrimidine biosynthesis: 3, 2
- adenosylcobinamide-GDP biosynthesis from cobyrinate a,c-diamide: 3, 2
- thiazole component of thiamine diphosphate biosynthesis II: 3, 3
- thiazole component of thiamine diphosphate biosynthesis I: 3, 3
- THIAZOLE-SYN-GS1: 3, 3
- L-ascorbate biosynthesis VI (engineered pathway): 3, 4
- thioredoxin pathway: 3, 2
- phospholipid remodeling (phosphatidylcholine, yeast): 3, 2
- citrate lyase activation: 3, 4
- pyruvate decarboxylation to acetyl CoA: 2, 3
- lychnose and isolychnose biosynthesis: 2, 1
- stellariose and mediose biosynthesis: 2, 1
- tetrapyrrole biosynthesis II (from glycine): 2, 2
- NA-F0F1ATPSYN: 2, 60
- PI-ABC-TRANS: 2, 67
- arsenic detoxification (yeast): 2, 64
- arsenate detoxification III (mycothiol): 2, 64
- oleandomycin activation/inactivation: 2, 59
- arsenate detoxification II: 2, 64
- NAD salvage pathway III (to nicotinamide riboside): 2, 1
- flavin biosynthesis IV (mammalian): 2, 0
- L-methionine degradation I (to L-homocysteine): 2, 1
- 2'-deoxymugineic acid phytosiderophore biosynthesis: 2, 1
- S-adenosyl-L-methionine biosynthesis: 2, 1
- spermine biosynthesis: 2, 2
- spermidine biosynthesis III: 2, 2
- NAD biosynthesis from 2-amino-3-carboxymuconate semialdehyde: 2, 1
- NAD de novo biosynthesis I (from aspartate): 2, 1
- reductive TCA cycle I: 2, 1
- L-carnitine degradation III: 2, 8
- L-malate degradation II: 2, 8
- hypoglycin biosynthesis: 2, 4
- L-threonine degradation V: 2, 4
- 2-hydroxypenta-2,4-dienoate degradation: 2, 0
- triethylamine degradation: 2, 0
- sulfoacetaldehyde degradation IV: 2, 0
- methanogenesis from acetate: 2, 2
- sulfoacetaldehyde degradation I: 2, 2
- pyruvate fermentation to acetate II: 2, 2
- sulfolactate degradation II: 2, 2
- acetate and ATP formation from acetyl-CoA I: 2, 2
- acetoacetate degradation (to acetyl CoA): 2, 2
- 2-deoxy-D-ribose degradation II: 2, 2
- ketogenesis: 2, 2
- ketolysis: 2, 2
- L-glutamate biosynthesis II: 2, 2
- L-glutamate degradation X: 2, 2
- L-glutamate biosynthesis I: 2, 7
- glutaminyl-tRNAgln biosynthesis via transamidation: 2, 7
- L-arabinose degradation III: 2, 2
- D-xylose degradation III: 2, 2
- D-xylose degradation V: 2, 2
- teichuronic acid biosynthesis (B. subtilis 168): 2, 2
- glycine degradation (Stickland reaction): 2, 4
- TCA cycle VII (acetate-producers): 2, 4
- reductive TCA cycle II: 2, 3
- L-homoserine biosynthesis: 2, 2
- ectoine biosynthesis: 2, 2
- 3-dehydroquinate biosynthesis II (archaea): 2, 2
- spermidine biosynthesis II: 2, 2
- PWY-6559-2: 2, 2
- norspermidine biosynthesis: 2, 2
- grixazone biosynthesis: 2, 2
- L-methionine biosynthesis IV: 2, 2
- putrescine biosynthesis I: 2, 2
- L-arginine degradation III (arginine decarboxylase/agmatinase pathway): 2, 2
- vancomycin resistance II: 2, 1
- S-methyl-L-methionine cycle: 2, 1
- dimethylsulfoniopropanoate biosynthesis I (Wollastonia): 2, 1
- dimethylsulfoniopropanoate biosynthesis II (Spartina): 2, 1
- seleno-amino acid detoxification and volatilization II: 2, 1
- (S)-reticuline biosynthesis I: 2, 3
- L-tryptophan degradation VIII (to tryptophol): 2, 3
- L-tyrosine degradation II: 2, 3
- 4-hydroxybenzoate biosynthesis I (eukaryotes): 2, 3
- indole-3-acetate biosynthesis II: 2, 3
- 4-hydroxyphenylpyruvate biosynthesis: 2, 3
- L-tyrosine degradation IV (to 4-methylphenol): 2, 3
- atromentin biosynthesis: 2, 3
- indole-3-acetate biosynthesis VI (bacteria): 2, 3
- L-tryptophan degradation IV (via indole-3-lactate): 2, 3
- L-phenylalanine biosynthesis III (cytosolic, plants): 2, 3
- naringenin biosynthesis (engineered): 2, 1
- coumarins biosynthesis (engineered): 2, 1
- pyruvate fermentation to lactate: 2, 1
- glycine biosynthesis IV: 2, 1
- chitin degradation I (archaea): 2, 1
- urea degradation I: 2, 1
- CDP-diacylglycerol biosynthesis I: 2, 1
- CDP-diacylglycerol biosynthesis III: 2, 1
- CDP-diacylglycerol biosynthesis II: 2, 1
- putrescine degradation I: 2, 1
- putrescine degradation IV: 2, 1
- putrescine degradation V: 2, 1
- L-lysine degradation X: 2, 1
- L-lysine degradation I: 2, 1
- L-methionine salvage from L-homocysteine: 2, 1
- 4-amino-2-methyl-5-diphosphomethylpyrimidine biosynthesis II: 2, 1
- pyrimidine ribonucleosides salvage II: 2, 1
- pyrimidine ribonucleosides salvage III: 2, 1
- nitric oxide biosynthesis II (mammals): 2, 2
- urea cycle: 2, 2
- canavanine biosynthesis: 2, 2
- formaldehyde oxidation VII (THF pathway): 2, 1
- glycine biosynthesis II: 2, 2
- glycine cleavage: 2, 2
- autoinducer AI-2 biosynthesis I: 2, 1
- autoinducer AI-2 biosynthesis II (Vibrio): 2, 1
- D-xylose degradation IV: 2, 2
- L-arabinose degradation IV: 2, 2
- L-serine biosynthesis II: 2, 1
- L-threonine biosynthesis: 2, 1
- PWY-8142: 2, 1
- L-ascorbate biosynthesis IV (animals, D-glucuronate pathway): 2, 1
- Rapoport-Luebering glycolytic shunt: 2, 1
- alginate degradation: 2, 1
- 2-deoxy-D-glucose 6-phosphate degradation: 2, 1
- trehalose degradation VI (periplasmic): 2, 1
- tetrahydrofolate salvage from 5,10-methenyltetrahydrofolate: 2, 2
- L-tyrosine biosynthesis II: 2, 2
- L-phenylalanine biosynthesis II: 2, 2
- L-tyrosine biosynthesis III: 2, 2
- nicotinate degradation III: 2, 3
- caffeine degradation III (bacteria, via demethylation): 2, 1
- theophylline degradation: 2, 1
- 3-dehydroquinate biosynthesis I: 2, 2
- propanoyl CoA degradation I: 2, 1
- pyrimidine ribonucleosides degradation: 2, 1
- methyl phomopsenoate biosynthesis: 2, 1
- dTDP-D-forosamine biosynthesis: 2, 4
- dTDP-D-desosamine biosynthesis: 2, 4
- dTDP-3-acetamido-alpha-D-fucose biosynthesis: 2, 4
- dTDP-D-olivose, dTDP-D-oliose and dTDP-D-mycarose biosynthesis: 2, 4
- dTDP-L-olivose biosynthesis: 2, 4
- dTDP-L-mycarose biosynthesis: 2, 4
- dTDP-L-megosamine biosynthesis: 2, 4
- dTDP-4-O-demethyl-beta-L-noviose biosynthesis: 2, 4
- dTDP-D-beta-fucofuranose biosynthesis: 2, 4
- dTDP-N-acetylthomosamine biosynthesis: 2, 4
- dTDP-N-acetylviosamine biosynthesis: 2, 4
- dTDP-3-acetamido-3,6-dideoxy-alpha-D-glucose biosynthesis: 2, 4
- dTDP-6-deoxy-alpha-D-allose biosynthesis: 2, 4
- dTDP-alpha-D-mycaminose biosynthesis: 2, 4
- dTDP-beta-L-4-epi-vancosamine biosynthesis: 2, 4
- dTDP-beta-L-digitoxose biosynthesis: 2, 4
- dTDP-D-ravidosamine and dTDP-4-acetyl-D-ravidosamine biosynthesis: 2, 4
- dTDP-L-daunosamine biosynthesis: 2, 4
- glycerol degradation III: 2, 2
- 1,2-propanediol biosynthesis from lactate (engineered): 2, 2
- m-cresol degradation: 2, 1
- 1,3-dimethylbenzene degradation to 3-methylbenzoate: 2, 1
- 1,4-dimethylbenzene degradation to 4-methylbenzoate: 2, 1
- 3-chlorotoluene degradation II: 2, 1
- salicortin biosynthesis: 2, 1
- salicin biosynthesis: 2, 1
- toluene degradation to benzoate: 2, 1
- D-galactarate degradation I: 2, 1
- D-glucarate degradation I: 2, 1
- D-galactonate degradation: 2, 2
- serotonin and melatonin biosynthesis: 2, 1
- biotin biosynthesis from 8-amino-7-oxononanoate II: 2, 2
- biotin biosynthesis from 8-amino-7-oxononanoate III: 2, 2
- lactose and galactose degradation I: 2, 3
- L-proline degradation I: 2, 1
- phytate degradation I: 2, 2
- hydroxymethylpyrimidine salvage: 2, 1
- thiamine salvage IV (yeast): 2, 1
- thiamine formation from pyrithiamine and oxythiamine (yeast): 2, 1
- morphine biosynthesis: 2, 2
- L-selenocysteine biosynthesis II (archaea and eukaryotes): 2, 2
- adenosylcobalamin biosynthesis from adenosylcobinamide-GDP I: 2, 1
- adeninyl adenosylcobamide biosynthesis from adenosylcobinamide-GDP: 2, 1
- 2-methyladeninyl adenosylcobamide biosynthesis from adenosylcobinamide-GDP: 2, 1
- 5-methoxy-6-methylbenzimidazolyl adenosylcobamide biosynthesis from adenosylcobinamide-GDP: 2, 1
- 5-methoxybenzimidazolyl adenosylcobamide biosynthesis from adenosylcobinamide-GDP: 2, 1
- 5-methylbenzimidazolyl adenosylcobamide biosynthesis from adenosylcobinamide-GDP: 2, 1
- 5-hydroxybenzimidazolyl adenosylcobamide biosynthesis from adenosylcobinamide-GDP: 2, 1
- benzimidazolyl adenosylcobamide biosynthesis from adenosylcobinamide-GDP: 2, 1
- phytosterol biosynthesis (plants): 2, 1
- ergosterol biosynthesis I: 2, 1
- adenosylcobinamideGDP salvage from cobinamide II: 2, 1
- candicidin biosynthesis: 2, 3
- arachidonate biosynthesis I (6-desaturase, lower eukaryotes): 2, 1
- dimorphecolate biosynthesis: 2, 1
- linoleate biosynthesis I (plants): 2, 1
- hydroxylated fatty acid biosynthesis (plants): 2, 1
- icosapentaenoate biosynthesis I (lower eukaryotes): 2, 1
- docosahexaenoate biosynthesis I (lower eukaryotes): 2, 1
- phospholipid remodeling (phosphatidylethanolamine, yeast): 2, 1
- phosphatidylcholine biosynthesis VII: 2, 1
- FD-NADH-OXIDO: 2, 1
- mRNA capping I: 2, 3
- polymyxin resistance: 2, 2
- glycogen biosynthesis II (from UDP-D-Glucose): 2, 2
- trans-4-hydroxy-L-proline degradation I: 2, 7
- [2Fe-2S] iron-sulfur cluster biosynthesis: 2, 2
- bis(guanylyl molybdopterin) cofactor sulfurylation: 2, 2
- cytidylyl molybdenum cofactor sulfurylation: 2, 2
- brassinolide biosynthesis II: 2, 3
- brassinolide biosynthesis I: 2, 3
- glycolate and glyoxylate degradation I: 1, 1
- pyruvate fermentation to acetate VIII: 1, 1
- acetaldehyde biosynthesis II: 1, 1
- pyruvate fermentation to acetoin III: 1, 1
- alkylnitronates degradation: 1, 2
- dipyrromethane cofactor biosynthesis: 1, 1
- L-glutamate biosynthesis IV: 1, 2
- carbon tetrachloride degradation II: 1, 1
- D-serine degradation: 1, 1
- L-alanine degradation II (to D-lactate): 1, 1
- L-glutamate degradation I: 1, 1
- ethene biosynthesis IV (engineered): 1, 1
- L-glutamate biosynthesis III: 1, 2
- 5-oxo-L-proline metabolism: 1, 2
- L-glutamine degradation I: 1, 5
- L-ornithine biosynthesis I: 1, 1
- trans-4-hydroxy-L-proline degradation II: 1, 1
- D-arabinose degradation III: 1, 1
- D-galacturonate degradation II: 1, 1
- D-galactarate degradation II: 1, 1
- D-glucarate degradation II: 1, 1
- D-glucuronate degradation II: 1, 1
- L-lyxonate degradation: 1, 1
- oxalate degradation IV: 1, 2
- UDP-alpha-D-glucuronate biosynthesis (from UDP-glucose): 1, 1
- type I lipoteichoic acid biosynthesis (S. aureus): 1, 1
- glyoxylate cycle: 1, 2
- TCA cycle II (plants and fungi): 1, 2
- partial TCA cycle (obligate autotrophs): 1, 2
- TCA cycle V (2-oxoglutarate synthase): 1, 2
- TCA cycle III (animals): 1, 2
- TCA cycle VI (Helicobacter): 1, 2
- TCA cycle I (prokaryotic): 1, 2
- glycine biosynthesis III: 1, 2
- L-alanine degradation I: 1, 1
- ansatrienin biosynthesis: 1, 1
- PWY-8072: 1, 1
- UDP-N-acetyl-D-galactosamine biosynthesis I: 1, 1
- 6-hydroxymethyl-dihydropterin diphosphate biosynthesis III (Chlamydia): 1, 1
- L-asparagine biosynthesis II: 1, 2
- L-asparagine degradation I: 1, 1
- 5,6-dimethylbenzimidazole biosynthesis I (aerobic): 1, 0
- roseoflavin biosynthesis: 1, 0
- L-arginine degradation X (arginine monooxygenase pathway): 1, 1
- L-arginine degradation IV (arginine decarboxylase/agmatine deiminase pathway): 1, 1
- putrescine biosynthesis II: 1, 1
- arginine dependent acid resistance: 1, 1
- D-cycloserine biosynthesis: 1, 1
- L-cysteine biosynthesis VII (from S-sulfo-L-cysteine): 1, 1
- N-3-oxalyl-L-2,3-diaminopropanoate biosynthesis: 1, 1
- PWY-8140: 1, 1
- betanidin degradation: 1, 1
- matairesinol biosynthesis: 1, 1
- sesamin biosynthesis: 1, 1
- justicidin B biosynthesis: 1, 1
- baicalein degradation (hydrogen peroxide detoxification): 1, 1
- luteolin triglucuronide degradation: 1, 1
- L-homophenylalanine biosynthesis: 1, 3
- ephedrine biosynthesis: 1, 1
- benzoate biosynthesis II (CoA-independent, non-beta-oxidative): 1, 1
- trans-cinnamoyl-CoA biosynthesis: 1, 1
- avenanthramide biosynthesis: 1, 1
- phenylpropanoid biosynthesis, initial reactions: 1, 1
- jadomycin biosynthesis: 1, 4
- 3-oxoadipate degradation: 1, 1
- 4-methylcatechol degradation (ortho cleavage): 1, 1
- glycerol-3-phosphate shuttle: 1, 1
- phosphatidate biosynthesis (yeast): 1, 1
- glycerol degradation I: 1, 2
- alginate biosynthesis I (algal): 1, 1
- alginate biosynthesis II (bacterial): 1, 1
- L-cysteine degradation III: 1, 3
- L-cysteine biosynthesis VIII (Thermococcus kodakarensis): 1, 1
- pyruvate fermentation to propanoate I: 1, 1
- pyrimidine nucleobases salvage I: 1, 1
- glycerol degradation II: 1, 1
- arsenate detoxification V: 1, 1
- cannabinoid biosynthesis: 1, 0
- AC-BUT-COATRANS: 1, 2
- 2-oxoisovalerate decarboxylation to isobutanoyl-CoA: 1, 2
- 2-oxoglutarate decarboxylation to succinyl-CoA: 1, 2
- UDP-alpha-D-galacturonate biosynthesis I (from UDP-D-glucuronate): 1, 1
- L-ascorbate biosynthesis V (euglena, D-galacturonate pathway): 1, 1
- photorespiration: 1, 1
- UDP-beta-L-arabinose biosynthesis I (from UDP-alpha-D-xylose): 1, 1
- succinoglycan biosynthesis: 1, 0
- Salmonella enterica serotype O:4 O antigen biosynthesis (group B1): 1, 0
- Salmonella enterica serotype O:8 O antigen biosynthesis: 1, 0
- Salmonella enterica serotype O:9 O antigen biosynthesis: 1, 0
- Salmonella enterica serotype O:3,10 O antigen biosynthesis: 1, 0
- Salmonella enterica serotype O:9,46 O antigen biosynthesis: 1, 0
- Salmonella enterica serotype O:2 O antigen biosynthesis: 1, 0
- acetone degradation I (to methylglyoxal): 1, 1
- acetone degradation II (to acetoacetate): 1, 1
- acetone degradation III (to propane-1,2-diol): 1, 1
- myo-inositol degradation I: 1, 1
- D-arabitol degradation: 1, 1
- xylitol degradation: 1, 1
- D-xylose degradation I: 1, 1
- geranyl diphosphate biosynthesis: 1, 1
- (3S)-linalool biosynthesis: 1, 1
- linalool biosynthesis I: 1, 1
- ipsdienol biosynthesis: 1, 1
- viridicatumtoxin biosynthesis: 1, 1
- (3R)-linalool biosynthesis: 1, 1
- L-glutamate degradation IV: 1, 1
- taurine biosynthesis I: 1, 1
- L-glutamate degradation IX (via 4-aminobutanoate): 1, 1
- bacilysin biosynthesis: 1, 0
- 4-aminobenzoate biosynthesis: 1, 1
- chloramphenicol biosynthesis: 1, 1
- 3-dimethylallyl-4-hydroxybenzoate biosynthesis: 1, 1
- beta-(1,4)-mannan degradation: 1, 1
- beta-1,4-D-mannosyl-N-acetyl-D-glucosamine degradation: 1, 1
- testosterone and androsterone degradation to androstendione: 1, 4
- backdoor pathway of androgen biosynthesis: 1, 4
- androgen biosynthesis: 1, 4
- thiosulfate disproportionation IV (rhodanese): 1, 1
- sulfide oxidation IV (metazoa): 1, 1
- L-lysine biosynthesis V: 1, 3
- L-lysine degradation V: 1, 3
- L-lysine degradation II (L-pipecolate pathway): 1, 3
- geranylgeranyl diphosphate biosynthesis: 1, 1
- fusicoccin A biosynthesis: 1, 1
- plaunotol biosynthesis: 1, 1
- paspaline biosynthesis: 1, 1
- brassicicene C biosynthesis: 1, 1
- ophiobolin F biosynthesis: 1, 1
- ferrichrome A biosynthesis: 1, 1
- retinoate biosynthesis I: 1, 1
- beta-alanine biosynthesis I: 1, 2
- N-methyl-Δ1-pyrrolinium cation biosynthesis: 1, 2
- methylglyoxal degradation II: 1, 4
- glucose degradation (oxidative): 1, 1
- alpha-dystroglycan glycosylation: 1, 1
- (R,R)-butanediol biosynthesis: 1, 1
- (R,R)-butanediol degradation: 1, 1
- unsaturated, even numbered fatty acid beta-oxidation: 1, 1
- acrylate degradation: 1, 1
- acrylate degradation II: 1, 1
- quinate degradation II: 1, 1
- gallate biosynthesis: 1, 1
- quinate degradation I: 1, 1
- creatinine degradation II: 1, 2
- galactitol degradation: 1, 2
- fructose degradation: 1, 2
- D-arabinose degradation I: 1, 1
- fucose degradation: 1, 1
- L-carnitine biosynthesis: 1, 1
- 4-nitrotoluene degradation I: 1, 1
- p-cymene degradation to p-cumate: 1, 1
- (-)-dehydrodiconiferyl alcohol degradation: 1, 1
- ethylene biosynthesis II (microbes): 1, 0
- indolmycin biosynthesis: 1, 0
- phytate degradation II: 1, 2
- D-myo-inositol (1,3,4)-trisphosphate biosynthesis: 1, 2
- L-glucose degradation: 1, 1
- 2-aminoethylphosphonate degradation II: 1, 1
- 2-aminoethylphosphonate biosynthesis: 1, 1
- toluene degradation to benzoyl-CoA (anaerobic): 1, 1
- L-lyxose degradation: 1, 1
- L-ascorbate degradation II (bacterial, aerobic): 1, 1
- L-ascorbate degradation I (bacterial, anaerobic): 1, 1
- aminopropanol phosphate biosynthesis I: 1, 1
- coenzyme M biosynthesis I: 1, 1
- fatty acid biosynthesis (plant mitochondria): 1, 2
- mupirocin biosynthesis: 1, 2
- bryostatin biosynthesis: 1, 2
- pederin biosynthesis: 1, 2
- incomplete reductive TCA cycle: 1, 1
- reductive monocarboxylic acid cycle: 1, 1
- PWY-8189: 1, 1
- PYR-ACCOA-FROX: 1, 1
- starch degradation IV: 1, 1
- queuosine biosynthesis: 1, 1
- queuosine biosynthesis III (queuosine salvage): 1, 1
- L-cysteine biosynthesis II (tRNA-dependent): 1, 1
- diacylglycerol and triacylglycerol biosynthesis: 1, 1
- vancomycin resistance I: 1, 0
- L-ascorbate biosynthesis I (L-galactose pathway): 1, 1
- VTC2 cycle: 1, 1
- extended VTC2 cycle: 1, 1
- pyruvate to cytochrome bo oxidase electron transfer: 1, 1
- pyruvate to cytochrome bd oxidase electron transfer: 1, 1
- malonate decarboxylase activation: 1, 1
- L-arginine degradation IX (arginine:pyruvate transaminase pathway): 1, 3
- (5R)-carbapenem carboxylate biosynthesis: 1, 1
- proline to cytochrome bo oxidase electron transfer: 1, 1
- 4-toluenecarboxylate degradation: 1, 2
- L-carnitine degradation I: 1, 2
- D-glucosaminate degradation: 1, 4
- conversion of succinate to propanoate: 1, 5
- F420-3-BIOSYN-ARCHAEA: 1, 1
- PWY-8112: 1, 1
- acetate formation from acetyl-CoA (succinate): 1, 2
- 5,6-dimethylbenzimidazole biosynthesis II (anaerobic): 1, 1
- PWY-8095: 1, 1
- PWY-8096: 1, 1
- PWY-8097: 1, 1
- NADP-RED-FD-NADH: 1, 1
- pyruvate fermentation to propanoate II (acrylate pathway): 1, 3
- PWY-8188: 1, 3
- NA-TRANSLOCATING-RNF: 1, 5

Biomass reaction Bacterial Gram-positive biomass reaction: 36.5026 H2O + 0.00516549 TPP + 0.00516549 Riboflavin + 41.3099 ATP + 0.00516549 NAD + 0.302882 L-Glutamate + 0.302882 L-Glutamine + 0.00516549 NADP + 0.00516549 CoA + 0.0434226 UTP + 0.00516549 FAD + 0.131709 L-Methionine + 0.00516549 S-Adenosyl-L-methionine + 0.25153 L-Serine + 0.0652348 GTP + 0.172125 L-Aspartate + 0.31049 L-Alanine + 0.475007 Glycine + 0.375631 L-Lysine + 0.172125 L-Asparagine + 0.00729432 Sulfate + 0.224428 L-Arginine + 0.0401911 CTP + 0.0632392 L-Tryptophan + 0.204458 L-Phenylalanine + 0.128856 L-Tyrosine + 0.21682 L-Threonine + 0.0660921 L-Cysteine + 0.00516549 Tetrahydrofolate + 0.00516549 10-Formyltetrahydrofolate + 0.00516549 5-Methyltetrahydrofolate + 0.403209 L-Leucine + 0.0142772 dATP + 0.00516549 Putrescine + 0.0950965 L-Histidine + 0.357087 L-Valine + 0.186865 L-Proline + 0.02779 dGTP + 0.00516549 Spermidine + 0.0142772 TTP + 0.313819 L-Isoleucine + 0.02779 dCTP + 0.00189231 Bactoprenyl diphosphate + 0.00516549 Heme + 0.00729432 Mn2+ + 0.00729432 Zn2+ + 0.00729432 Co2+ + 0.00729432 fe3 + 0.00516549 ACP + 0.00729432 Ca2+ + 0.00729432 Cu2+ + 0.00729432 Fe2+ + 0.00729432 K+ + 0.00516549 GSH + 0.00729432 Cl- + 0.00729432 Mg + 0.00189231 glycerol teichoic acid (n=45), linked, unsubstituted + 0.00189231 glycerol teichoic acid (n=45), linked, glucose substituted + 0.00189231 glycerol teichoic acid (n=45), linked, D-ala substituted + 0.00516549 Pyridoxal phosphate + 0.00516549 Calomide + 0.00516549 Siroheme + 0.00868944 Phosphatidylglycerol dioctadecanoyl + 0.00868944 Stearoylcardiolipin (B. subtilis) + 0.00868944 Diisoheptadecanoylphosphatidylglycerol + 0.00868944 Isoheptadecanoylcardiolipin (B. subtilis) + 0.00868944 Dianteisoheptadecanoylphosphatidylglycerol + 0.00868944 Anteisoheptadecanoylcardiolipin (B. subtilis) + 0.00868944 phosphatidylethanolamine dioctadecanoyl + 0.00868944 Dianteisoheptadecanoylphosphatidylethanolamine + 0.00868944 Diisoheptadecanoylphosphatidylethanolamine + 0.00189231 tcam + 0.00189231 Peptidoglycan polymer (n subunits) + 0.00189231 Stearoyllipoteichoic acid (n=24), linked, unsubstituted + 0.00189231 Isoheptadecanoyllipoteichoic acid (n=24), linked, unsubstituted + 0.00189231 Anteisoheptadecanoyllipoteichoic acid (n=24), linked, unsubstituted + 0.00189231 Stearoyllipoteichoic acid (n=24), linked, glucose substituted + 0.00189231 Isoheptadecanoyllipoteichoic acid (n=24), linked, glucose substituted + 0.00189231 Anteisoheptadecanoyllipoteichoic acid (n=24), linked, glucose substituted + 0.00189231 Stearoyllipoteichoic acid (n=24), linked, N-acetyl-D-glucosamine + 0.00189231 Isoheptadecanoyllipoteichoic acid (n=24), linked, N-acetyl-D-glucosamine + 0.00189231 Anteisoheptadecanoyllipoteichoic acid (n=24), linked, N-acetyl-D-glucosamine + 0.00189231 Stearoyllipoteichoic acid (n=24), linked, D-alanine substituted + 0.00189231 Isoheptadecanoyllipoteichoic acid (n=24), linked, D-alanine substituted + 0.00189231 Anteisoheptadecanoyllipoteichoic acid (n=24), linked, D-alanine substituted => 0.285898 PPi + 41.2497 Phosphate + 41.257 H+ + 41.257 ADP + 0.00516549 Dimethylbenzimidazole + 0.00756924 Peptidoglycan polymer (n-1 subunits) + 0.00516549 apo-ACP + 0.00516549 Cobinamide + Biomass